One subsystem of AGORA2 Enterococcus faecalis UAA902, a genome-scale metabolic model of Enterococcus faecalis UAA902, version 2.01: 3 reactions and 2 genes.

- (S)-2-Acetolactate + H+ → (R)-Acetoin + CO2 in the cytosol. acetolactate decarboxylase (EC 4.1.1.5), encoded by SCG_RS09380.
- (R)-Acetoin + CoA + NAD+ ⇌ Acetaldehyde + Acetyl-CoA + H+ + NADH in the cytosol. acetoin dehydrogenase complex (EC 2.3.1.190), no gene assigned.
- ATP + Butyrate ⇌ ADP + Butanoyl phosphate in the cytosol. Butyrate kinase, reversible (EC 2.7.2.7), encoded by SCG_RS11210.

Subsystem: Butanoate metabolism